One subsystem of Model Exported from COBRA Toolbox (emilpaulitz/PCM), a genome-scale metabolic model of an organism or community that the file does not name: 71 reactions and 12 genes.

reaction | equation | compartment | EC | gene rule | PMID
carotenoid beta-end group lyase (decyclizing) | Lycopene + 0.447825 prot_standard → gamma-carotene | chloroplast | 5.5.1.19 | - | -
carotenoid beta-end group lyase (decyclizing) | gamma-carotene + 0.447825 prot_standard → beta-Carotene | chloroplast | 5.5.1.19 | - | -
beta-carotene,reduced ferredoxin [iron-sulfur] cluster:oxygen 3-oxidoreductase | O2, oxygen + 2 H+, proton + 2 Reduced ferredoxin + beta-Carotene + 35.8993 prot_G01197 → H2O, water + 2 Oxidized ferredoxin + beta-Cryptoxanthin | chloroplast | 1.14.15.24 | ATBay_0_4G32690 | -
(reversible) | 2 H2O, water + 2 delta-Carotene + 0.447825 prot_standard → O2, oxygen + 2 alpha-Zeacarotene | chloroplast | - | - | -
zeaxanthin,NADH:oxygen oxidoreductase | O2, oxygen + 2 H+, proton + 2 Reduced ferredoxin + Zeaxanthin + 1.8113 prot_G01311 → H2O, water + 2 Oxidized ferredoxin + Antheraxanthin | chloroplast | 1.14.15.21 | ATBay_0_5G65660 | -
alpha-carotene,reduced ferredoxin [iron-sulfur] cluster:oxygen 3-oxidoreductase (reversible) | H2O, water + 2 Oxidized ferredoxin + Zeinoxanthin + 28.0376 prot_G01197 → O2, oxygen + 2 H+, proton + 2 Reduced ferredoxin + alpha-Carotene | chloroplast | 1.14.15.24 | ATBay_0_4G32690 | -
zeaxanthin,NADH:oxygen oxidoreductase | O2, oxygen + 2 H+, proton + 2 Reduced ferredoxin + Antheraxanthin + 1.53414 prot_G01311 → H2O, water + 2 Oxidized ferredoxin + Violaxanthin | chloroplast | 1.14.15.21 | ATBay_0_5G65660 | -
alpha-carotene,reduced ferredoxin [iron-sulfur] cluster:oxygen 3-oxidoreductase (reversible) | H2O, water + 2 Oxidized ferredoxin + Zeinoxanthin + 0.53664 prot_G01287 → O2, oxygen + 2 H+, proton + 2 Reduced ferredoxin + alpha-Carotene | chloroplast | 1.14.15.24 | ATBay_0_5G51280 | -
rxn04770 | O2, oxygen + 2 alpha-Zeacarotene + 0.447825 prot_standard → 2 H2O, water + 2 delta-Carotene | chloroplast | - | - | -
zeinoxanthin,[reduced NADPH---hemoprotein reductase]:oxygen oxidoreductase (3-hydroxylating) (reversible) | H2O, water + [Oxidized NADPH---hemoprotein reductase] + Lutein + 8.69093 prot_G00911 → O2, oxygen + H+, proton + [Reduced NADPH---hemoprotein reductase] + Zeinoxanthin | chloroplast | 1.14.14.158 | ATBay_0_3G48980 | -
alpha-carotene,reduced ferredoxin [iron-sulfur] cluster:oxygen 3-oxidoreductase | O2, oxygen + 2 H+, proton + 2 Reduced ferredoxin + alpha-Carotene + 30.8241 prot_G01197 → H2O, water + 2 Oxidized ferredoxin + Zeinoxanthin | chloroplast | 1.14.15.24 | ATBay_0_4G32690 | -
echinenone,reduced ferredoxin [iron-sulfur] cluster:oxygen 3-oxidoreductase (reversible) | H2O, water + 2 Oxidized ferredoxin + 3'-Hydroxyechinenone + 31.5783 prot_G01197 → O2, oxygen + 2 H+, proton + 2 Reduced ferredoxin + Echinenone | chloroplast | 1.14.15.24 | ATBay_0_4G32690 | -
alpha-carotene,reduced ferredoxin [iron-sulfur] cluster:oxygen 3-oxidoreductase | O2, oxygen + 2 H+, proton + 2 Reduced ferredoxin + alpha-Carotene + 0.559052 prot_G01287 → H2O, water + 2 Oxidized ferredoxin + Zeinoxanthin | chloroplast | 1.14.15.24 | ATBay_0_5G51280 | -
echinenone,reduced ferredoxin [iron-sulfur] cluster:oxygen 3-oxidoreductase (reversible) | H2O, water + 2 Oxidized ferredoxin + 3'-Hydroxyechinenone + 0.575142 prot_G01287 → O2, oxygen + 2 H+, proton + 2 Reduced ferredoxin + Echinenone | chloroplast | 1.14.15.24 | ATBay_0_5G51280 | -
zeinoxanthin,[reduced NADPH---hemoprotein reductase]:oxygen oxidoreductase (3-hydroxylating) | O2, oxygen + H+, proton + [Reduced NADPH---hemoprotein reductase] + Zeinoxanthin + 17.8063 prot_G00911 → H2O, water + [Oxidized NADPH---hemoprotein reductase] + Lutein | chloroplast | 1.14.14.158 | ATBay_0_3G48980 | -
echinenone,reduced ferredoxin [iron-sulfur] cluster:oxygen 3-oxidoreductase (reversible) | H2O, water + 2 Oxidized ferredoxin + 3-Hydroxyechinenone + 32.2269 prot_G01197 → O2, oxygen + 2 H+, proton + 2 Reduced ferredoxin + Echinenone | chloroplast | 1.14.15.24 | ATBay_0_4G32690 | -
beta-carotene,reduced ferredoxin [iron-sulfur] cluster:oxygen 3-oxidoreductase | O2, oxygen + 2 H+, proton + 2 Reduced ferredoxin + beta-Carotene + 0.981764 prot_G01287 → H2O, water + 2 Oxidized ferredoxin + beta-Cryptoxanthin | chloroplast | 1.14.15.24 | ATBay_0_5G51280 | -
echinenone,reduced ferredoxin [iron-sulfur] cluster:oxygen 3-oxidoreductase (reversible) | H2O, water + 2 Oxidized ferredoxin + 3-Hydroxyechinenone + 0.612239 prot_G01287 → O2, oxygen + 2 H+, proton + 2 Reduced ferredoxin + Echinenone | chloroplast | 1.14.15.24 | ATBay_0_5G51280 | -
beta-cryptoxanthin,reduced ferredoxin [iron-sulfur] cluster:oxygen 3-oxidoreductase | O2, oxygen + 2 H+, proton + 2 Reduced ferredoxin + beta-Cryptoxanthin + 31.8042 prot_G01197 → H2O, water + 2 Oxidized ferredoxin + Zeaxanthin | chloroplast | 1.14.15.24 | ATBay_0_4G32690 | -
3'-hydroxyechinenone,reduced ferredoxin [iron-sulfur] cluster:oxygen 3-oxidoreductase (reversible) | H2O, water + 2 Oxidized ferredoxin + Adonixanthin + 28.6295 prot_G01197 → O2, oxygen + 2 H+, proton + 2 Reduced ferredoxin + 3'-Hydroxyechinenone | chloroplast | 1.14.15.24 | ATBay_0_4G32690 | -
beta-cryptoxanthin,reduced ferredoxin [iron-sulfur] cluster:oxygen 3-oxidoreductase | O2, oxygen + 2 H+, proton + 2 Reduced ferredoxin + beta-Cryptoxanthin + 0.634635 prot_G01287 → H2O, water + 2 Oxidized ferredoxin + Zeaxanthin | chloroplast | 1.14.15.24 | ATBay_0_5G51280 | -
3'-hydroxyechinenone,reduced ferredoxin [iron-sulfur] cluster:oxygen 3-oxidoreductase (reversible) | H2O, water + 2 Oxidized ferredoxin + Adonixanthin + 0.587148 prot_G01287 → O2, oxygen + 2 H+, proton + 2 Reduced ferredoxin + 3'-Hydroxyechinenone | chloroplast | 1.14.15.24 | ATBay_0_5G51280 | -
echinenone,reduced ferredoxin [iron-sulfur] cluster:oxygen 3-oxidoreductase | O2, oxygen + 2 H+, proton + 2 Reduced ferredoxin + Echinenone + 35.6752 prot_G01197 → H2O, water + 2 Oxidized ferredoxin + 3'-Hydroxyechinenone | chloroplast | 1.14.15.24 | ATBay_0_4G32690 | -
3-hydroxyechinenone,reduced ferredoxin [iron-sulfur] cluster:oxygen 3-oxidoreductase (reversible) | H2O, water + 2 Oxidized ferredoxin + Adonixanthin + 28.6295 prot_G01197 → O2, oxygen + 2 H+, proton + 2 Reduced ferredoxin + 3-Hydroxyechinenone | chloroplast | 1.14.15.24 | ATBay_0_4G32690 | -
echinenone,reduced ferredoxin [iron-sulfur] cluster:oxygen 3-oxidoreductase | O2, oxygen + 2 H+, proton + 2 Reduced ferredoxin + Echinenone + 0.599858 prot_G01287 → H2O, water + 2 Oxidized ferredoxin + 3'-Hydroxyechinenone | chloroplast | 1.14.15.24 | ATBay_0_5G51280 | -
3-hydroxyechinenone,reduced ferredoxin [iron-sulfur] cluster:oxygen 3-oxidoreductase (reversible) | H2O, water + 2 Oxidized ferredoxin + Adonixanthin + 0.587148 prot_G01287 → O2, oxygen + 2 H+, proton + 2 Reduced ferredoxin + 3-Hydroxyechinenone | chloroplast | 1.14.15.24 | ATBay_0_5G51280 | -
echinenone,reduced ferredoxin [iron-sulfur] cluster:oxygen 3-oxidoreductase | O2, oxygen + 2 H+, proton + 2 Reduced ferredoxin + Echinenone + 35.6752 prot_G01197 → H2O, water + 2 Oxidized ferredoxin + 3-Hydroxyechinenone | chloroplast | 1.14.15.24 | ATBay_0_4G32690 | -
alpha-carotene,[reduced NADPH---hemoprotein reductase]:oxygen oxidoreductase (3-hydroxylating) (reversible) | H2O, water + [Oxidized NADPH---hemoprotein reductase] + alpha-Cryptoxanthin + 6.05567 prot_G00911 → O2, oxygen + H+, proton + [Reduced NADPH---hemoprotein reductase] + alpha-Carotene | chloroplast | 1.14.14.158 | ATBay_0_3G48980 | -
echinenone,reduced ferredoxin [iron-sulfur] cluster:oxygen 3-oxidoreductase | O2, oxygen + 2 H+, proton + 2 Reduced ferredoxin + Echinenone + 0.599858 prot_G01287 → H2O, water + 2 Oxidized ferredoxin + 3-Hydroxyechinenone | chloroplast | 1.14.15.24 | ATBay_0_5G51280 | -
alpha-cryptoxanthin,reduced ferredoxin [iron-sulfur] cluster:oxygen 3-oxidoreductase (reversible) | H2O, water + 2 Oxidized ferredoxin + Lutein + 29.2683 prot_G01197 → O2, oxygen + 2 H+, proton + 2 Reduced ferredoxin + alpha-Cryptoxanthin | chloroplast | 1.14.15.24 | ATBay_0_4G32690 | -
3'-hydroxyechinenone,reduced ferredoxin [iron-sulfur] cluster:oxygen 3-oxidoreductase | O2, oxygen + 2 H+, proton + 2 Reduced ferredoxin + 3'-Hydroxyechinenone + 31.5783 prot_G01197 → H2O, water + 2 Oxidized ferredoxin + Adonixanthin | chloroplast | 1.14.15.24 | ATBay_0_4G32690 | -
alpha-cryptoxanthin,reduced ferredoxin [iron-sulfur] cluster:oxygen 3-oxidoreductase (reversible) | H2O, water + 2 Oxidized ferredoxin + Lutein + 0.509535 prot_G01287 → O2, oxygen + 2 H+, proton + 2 Reduced ferredoxin + alpha-Cryptoxanthin | chloroplast | 1.14.15.24 | ATBay_0_5G51280 | -
3'-hydroxyechinenone,reduced ferredoxin [iron-sulfur] cluster:oxygen 3-oxidoreductase | O2, oxygen + 2 H+, proton + 2 Reduced ferredoxin + 3'-Hydroxyechinenone + 0.575142 prot_G01287 → H2O, water + 2 Oxidized ferredoxin + Adonixanthin | chloroplast | 1.14.15.24 | ATBay_0_5G51280 | -
3-hydroxyechinenone,reduced ferredoxin [iron-sulfur] cluster:oxygen 3-oxidoreductase | O2, oxygen + 2 H+, proton + 2 Reduced ferredoxin + 3-Hydroxyechinenone + 32.2269 prot_G01197 → H2O, water + 2 Oxidized ferredoxin + Adonixanthin | chloroplast | 1.14.15.24 | ATBay_0_4G32690 | -
3-hydroxyechinenone,reduced ferredoxin [iron-sulfur] cluster:oxygen 3-oxidoreductase | O2, oxygen + 2 H+, proton + 2 Reduced ferredoxin + 3-Hydroxyechinenone + 0.612239 prot_G01287 → H2O, water + 2 Oxidized ferredoxin + Adonixanthin | chloroplast | 1.14.15.24 | ATBay_0_5G51280 | -
alpha-carotene,[reduced NADPH---hemoprotein reductase]:oxygen oxidoreductase (3-hydroxylating) | O2, oxygen + H+, proton + [Reduced NADPH---hemoprotein reductase] + alpha-Carotene + 42.3588 prot_G00911 → H2O, water + [Oxidized NADPH---hemoprotein reductase] + alpha-Cryptoxanthin | chloroplast | 1.14.14.158 | ATBay_0_3G48980 | -
cytochrome P-450 reductase | Nicotinamide adenine dinucleotide phosphate - reduced + [Oxidized NADPH---hemoprotein reductase] + 0.447825 prot_standard → Nicotinamide adenine dinucleotide phosphate + [Reduced NADPH---hemoprotein reductase] | chloroplast | 1.6.2.4 | - | -
cytochrome P-450 reductase (reversible) | Nicotinamide adenine dinucleotide phosphate + [Reduced NADPH---hemoprotein reductase] + 0.447825 prot_standard → Nicotinamide adenine dinucleotide phosphate - reduced + [Oxidized NADPH---hemoprotein reductase] | chloroplast | 1.6.2.4 | - | -
alpha-cryptoxanthin,reduced ferredoxin [iron-sulfur] cluster:oxygen 3-oxidoreductase | O2, oxygen + 2 H+, proton + 2 Reduced ferredoxin + alpha-Cryptoxanthin + 0.121242 prot_G01197 → H2O, water + 2 Oxidized ferredoxin + Lutein | chloroplast | 1.14.15.24 | ATBay_0_4G32690 | -
alpha-cryptoxanthin,reduced ferredoxin [iron-sulfur] cluster:oxygen 3-oxidoreductase | O2, oxygen + 2 H+, proton + 2 Reduced ferredoxin + alpha-Cryptoxanthin + 0.119238 prot_G01287 → H2O, water + 2 Oxidized ferredoxin + Lutein | chloroplast | 1.14.15.24 | ATBay_0_5G51280 | -
beta-carotene,reduced ferredoxin [iron-sulfur] cluster:oxygen 3-oxidoreductase | 2 O2, oxygen + 4 H+, proton + 4 Reduced ferredoxin + beta-Carotene + 35.8993 prot_G01197 → 2 H2O, water + 4 Oxidized ferredoxin + Zeaxanthin | chloroplast | 1.14.15.24 | ATBay_0_4G32690 | -
zeaxanthin,NADH:oxygen oxidoreductase | 2 O2, oxygen + 4 H+, proton + 4 Reduced ferredoxin + Zeaxanthin + 1.8113 prot_G01311 → 2 H2O, water + 4 Oxidized ferredoxin + Violaxanthin | chloroplast | 1.14.15.21 | ATBay_0_5G65660 | -
violaxanthin:ascorbate oxidoreductase | Ascorbate + Violaxanthin + 0.0132402 prot_G00180 → H2O, water + Dehydroascorbate + Antheraxanthin | chloroplast | 1.23.5.1 | ATBay_0_1G17460 | -
antheraxanthin:ascorbate oxidoreductase | Ascorbate + Antheraxanthin + 0.0132402 prot_G00180 → H2O, water + Dehydroascorbate + Zeaxanthin | chloroplast | 1.23.5.1 | ATBay_0_1G17460 | -
beta-carotene,reduced ferredoxin [iron-sulfur] cluster:oxygen 3-oxidoreductase | 2 O2, oxygen + 4 H+, proton + 4 Reduced ferredoxin + beta-Carotene + 0.981764 prot_G01287 → 2 H2O, water + 4 Oxidized ferredoxin + Zeaxanthin | chloroplast | 1.14.15.24 | ATBay_0_5G51280 | -
carotenoid beta-end group lyase (decyclizing); 5.5.1.19 | delta-Carotene + 0.447825 prot_standard → alpha-Carotene | chloroplast | 5.5.1.19 | - | -
carotenoid psi-end group lyase (decyclizing); 5.5.1.18 | delta-Carotene + 1.45721 prot_Q38932 → epsilon-Carotene | chloroplast | 5.5.1.18 | At5g57030 | -
carotenoid psi-end group lyase (decyclizing); 5.5.1.18 (reversible) | epsilon-Carotene + 2.03112 prot_Q38932 → delta-Carotene | chloroplast | 5.5.1.18 | At5g57030 | -
carotenoid psi-end group lyase (decyclizing); 5.5.1.18 (reversible) | alpha-Zeacarotene + 1.67564 prot_Q38932 → all-trans-Neurosporene | chloroplast | 5.5.1.18 | At5g57030 | -
carotenoid beta-end group lyase (decyclizing); 5.5.1.19 | all-trans-Neurosporene + 61.163 prot_Q38933 → beta-Zeacarotene | chloroplast | 5.5.1.19 | At3g10230 | -
carotenoid beta-end group lyase (decyclizing); 5.5.1.19 (reversible) | beta-Zeacarotene + 61.163 prot_Q38933 → all-trans-Neurosporene | chloroplast | 5.5.1.19 | At3g10230 | -
carotenoid psi-end group lyase (decyclizing); 5.5.1.18 | all-trans-Neurosporene + 1.15084 prot_Q38932 → alpha-Zeacarotene | chloroplast | 5.5.1.18 | At5g57030 | -
carotenoid beta-end group lyase (decyclizing); 5.5.1.19 | beta-Zeacarotene + 61.163 prot_Q38933 → 7,8-Dihydro-beta-carotene | chloroplast | 5.5.1.19 | At3g10230 | -
carotenoid beta-end group lyase (decyclizing); 5.5.1.19 (reversible) | 7,8-Dihydro-beta-carotene + 61.163 prot_Q38933 → beta-Zeacarotene | chloroplast | 5.5.1.19 | At3g10230 | -
carotenoid psi-end group lyase (decyclizing); 5.5.1.18 | Lycopene + 0.98499 prot_G01295 → delta-Carotene | chloroplast | 5.5.1.18 | ATBay_0_5G55650 | -
geranylgeranyl-diphosphate:geranylgeranyl-diphosphate geranylgeranyltransferase (prephytoene-diphosphate-forming); 2.5.2.32 | 2 Geranylgeranyl_diphosphate + 208.583 prot_G01350 → Diphosphate, Pyrophosphate + Prephytoene diphosphate | chloroplast | 2.5.1.32, 2.5.1.148 | ATBay_0_5G24870 | -
geranylgeranyl-diphosphate:geranylgeranyl-diphosphate geranylgeranyltransferase (prephytoene-diphosphate-forming); 2.5.2.32 (reversible) | Diphosphate, Pyrophosphate + Prephytoene diphosphate + 208.583 prot_G01350 → 2 Geranylgeranyl_diphosphate | chloroplast | 2.5.1.32, 2.5.1.148 | ATBay_0_5G24870 | -
prephytoene diphosphate:geranylgeranyl-diphosphate geranylgeranyltransferase; 2.5.2.32 (reversible) | Diphosphate, Pyrophosphate + 15-cis-Phytoene + 248.688 prot_P37271 → Prephytoene diphosphate | chloroplast | 2.5.1.32 | At5g17230 | -
prephytoene diphosphate:geranylgeranyl-diphosphate geranylgeranyltransferase; 2.5.2.32 | Prephytoene diphosphate + 248.688 prot_P37271 → Diphosphate, Pyrophosphate + 15-cis-Phytoene | chloroplast | 2.5.1.32 | At5g17230 | -
15-cis-phytoene:plastoquinone oxidoreductase | 15-cis-Phytoene + 2 Plastoquinone-9 + 0.330582 prot_G01106 → 2 Plastoquinol-9 + 9,15,9'-tricis-zeta-Carotene | chloroplast | 1.3.5.5 | ATBay_0_4G21220 | -
9,15,9'-tricis-zeta-carotene cis-trans-isomerase | 9,15,9'-tricis-zeta-Carotene + 1.42176 prot_Q9SAC0 → 9,9'-dicis-zeta-Carotene | chloroplast | 5.2.1.12 | At1g10830 | -
9,15,9'-tricis-zeta-carotene cis-trans-isomerase (reversible) | 9,9'-dicis-zeta-Carotene + 1.42176 prot_Q9SAC0 → 9,15,9'-tricis-zeta-Carotene | chloroplast | 5.2.1.12 | At1g10830 | -
9,9'-dicis-zeta-carotene:quinone oxidoreductase | Quinone + 9,9'-dicis-zeta-Carotene + 0.447825 prot_standard → Hydroquinone + 7,9,9'-tricis-Neurosporene | chloroplast | 1.3.5.6 | - | -
9,9'-dicis-zeta-carotene:quinone oxidoreductase (reversible) | Hydroquinone + 7,9,9'-tricis-Neurosporene + 0.447825 prot_standard → Quinone + 9,9'-dicis-zeta-Carotene | chloroplast | 1.3.5.6 | - | -
7,9,9'-tricis-neurosporene:quinone oxidoreductase | Quinone + 7,9,9'-tricis-Neurosporene + 0.447825 prot_standard → Hydroquinone + 7,9,7',9'-tetracis-Lycopene | chloroplast | 1.3.5.6 | - | -
7,9,9'-tricis-neurosporene:quinone oxidoreductase (reversible) | Hydroquinone + 7,9,7',9'-tetracis-Lycopene + 0.447825 prot_standard → Quinone + 7,9,9'-tricis-Neurosporene | chloroplast | 1.3.5.6 | - | -
15-cis-phytoene:plastoquinone oxidoreductase | 15-cis-Phytoene + Plastoquinone-9 + 0.330582 prot_G01106 → Plastoquinol-9 + 15,9'-dicis-Phytofluene | chloroplast | 1.3.5.5 | ATBay_0_4G21220 | -
15,9'-dicis-phytofluene:plastoquinone oxidoreductase | Plastoquinone-9 + 15,9'-dicis-Phytofluene + 0.264917 prot_G01106 → Plastoquinol-9 + 9,15,9'-tricis-zeta-Carotene | chloroplast | 1.3.5.5 | ATBay_0_4G21220 | -
prephytoene diphosphate:geranylgeranyl-diphosphate geranylgeranyltransferase; 2.5.2.32 | Prephytoene diphosphate + 208.583 prot_G01350 → Diphosphate, Pyrophosphate + all-trans-Phytoene | chloroplast | 2.5.1.32 | ATBay_0_5G24870 | -
15-cis-phytoene:plastoquinone oxidoreductase | all-trans-Phytoene + Nicotinamide adenine dinucleotide + 0.330582 prot_G01106 → Nicotinamide adenine dinucleotide - reduced + H+, proton + all-trans-Phytofluene | chloroplast | 1.3.5.5 | ATBay_0_4G21220 | -
15-cis-phytoene:acceptor oxidoreductase | all-trans-Phytofluene + Nicotinamide adenine dinucleotide + 0.264917 prot_G01106 → Nicotinamide adenine dinucleotide - reduced + H+, proton + all-trans-zeta-Carotene | chloroplast | 1.3.5.5, 1.3.99.30 | ATBay_0_4G21220 | -

Genes: ATBay_0_5G24870, At5g17230, ATBay_0_4G21220, At3g10230, ATBay_0_5G65660, At5g57030, ATBay_0_5G55650, ATBay_0_1G17460, ATBay_0_4G32690, ATBay_0_5G51280, ATBay_0_3G48980, At1g10830

Subsystem: Carotenoid metabolism